Pathway: Carbon fixation in photosynthetic organisms - Streptomyces sp. ICC1
KEGG pathway stii00710
Organism: Streptomyces sp. ICC1 (Prokaryotes > Bacteria > Actinomycetota > Streptomyces)
Projected from a reference pathway through KEGG orthologs, so not all of it need apply to this organism.
Only part of this genome's gene assignments is listed here.
Class: Metabolism > Energy metabolism

[Reductive pentose phosphate cycle (Calvin cycle) (module M00165, partly present)]
1) CO2 + D-Ribulose 1,5-bisphosphate => 3-Phospho-D-glycerate. Reaction R00024.
2) 3-Phospho-D-glycerate => 3-Phospho-D-glyceroyl phosphate. ATP + 3-Phospho-D-glycerate <=> ADP + 3-Phospho-D-glyceroyl phosphate (R01512, EC 2.7.2.3). Catalysed by phosphoglycerate kinase: pgk (DRB96_20425).
3) 3-Phospho-D-glyceroyl phosphate => D-Glyceraldehyde 3-phosphate. Reaction R01061 or R01063.
4) D-Glyceraldehyde 3-phosphate => Glycerone phosphate. Reaction R01015.
5) D-Glyceraldehyde 3-phosphate + Glycerone phosphate => D-Fructose 1,6-bisphosphate. D-Fructose 1,6-bisphosphate <=> Glycerone phosphate + D-Glyceraldehyde 3-phosphate (R01068, EC 4.1.2.13). Catalysed by fructose-bisphosphate aldolase, class II: DRB96_09075.
6) D-Fructose 1,6-bisphosphate => D-Fructose 6-phosphate. D-Fructose 1,6-bisphosphate + H2O <=> D-Fructose 6-phosphate + Orthophosphate (R00762, EC 3.1.3.11). Catalysed by fructose-1,6-bisphosphatase II: glpX (DRB96_04215).
7) D-Fructose 6-phosphate + D-Glyceraldehyde 3-phosphate <=> D-Erythrose 4-phosphate + D-Xylulose 5-phosphate (R01067, EC 2.2.1.1). Catalysed by transketolase: DRB96_21960.
8) D-Erythrose 4-phosphate + Glycerone phosphate => Sedoheptulose 1,7-bisphosphate. Sedoheptulose 1,7-bisphosphate <=> Glycerone phosphate + D-Erythrose 4-phosphate (R01829, EC 4.1.2.13). Catalysed by fructose-bisphosphate aldolase, class II: DRB96_09075.
9) From the product of step 7: D-Erythrose 4-phosphate + D-Fructose 6-phosphate => Sedoheptulose 7-phosphate + D-Glyceraldehyde 3-phosphate. Sedoheptulose 7-phosphate + D-Glyceraldehyde 3-phosphate <=> D-Erythrose 4-phosphate + D-Fructose 6-phosphate (R08575, EC 2.2.1.2). Catalysed by transaldolase: tal (DRB96_20385), tal (DRB96_23040).
10) From the product of step 8: Sedoheptulose 1,7-bisphosphate => Sedoheptulose 7-phosphate. Reaction R01845.
11) Sedoheptulose 7-phosphate + D-Glyceraldehyde 3-phosphate <=> D-Ribose 5-phosphate + D-Xylulose 5-phosphate (R01641, EC 2.2.1.1). Catalysed by transketolase: DRB96_21960.
12) D-Ribose 5-phosphate => D-Ribulose 5-phosphate. Reaction R01056.
13) From the product of step 11: D-Xylulose 5-phosphate => D-Ribulose 5-phosphate. D-Ribulose 5-phosphate <=> D-Xylulose 5-phosphate (R01529, EC 5.1.3.1). Catalysed by ribulose-phosphate 3-epimerase: rpe (DRB96_37735).
14) D-Ribulose 5-phosphate => D-Ribulose 1,5-bisphosphate. Reaction R01523.
